Cardiolipin Biosynthesis CL(a-13:0/a-17:0/18:2(9Z,11Z)/a-17:0)[rac] (PW371918)

Organism: Homo sapiens
Category: Metabolic

Description
Cardiolipin (CL) is an important component of the inner mitochondrial membrane where it constitutes about 20% of the total lipid composition. It is essential for the optimal function of numerous enzymes that are involved in mitochondrial energy metabolism (Wikipedia). Cardiolipin biosynthesis occurs mainly in the mitochondria, but there also exists an alternative synthesis route for CDP-diacylglycerol that takes place in the endoplasmic reticulum. This second route may supplement this pathway. All membrane-localized enzymes are coloured dark green in the image. First, dihydroxyacetone phosphate (or glycerone phosphate) from glycolysis is used by the cytosolic enzyme glycerol-3-phosphate dehydrogenase [NAD(+)] to synthesize sn-glycerol 3-phosphate. Second, the mitochondrial outer membrane enzyme glycerol-3-phosphate acyltransferase esterifies an acyl-group to the sn-1 position of sn-glycerol 3-phosphate to form 1-acyl-sn-glycerol 3-phosphate (lysophosphatidic acid or LPA). Third, the enzyme 1-acyl-sn-glycerol-3-phosphate acyltransferase converts LPA into phosphatidic acid (PA or 1,2-diacyl-sn-glycerol 3-phosphate) by esterifying an acyl-group to the sn-2 position of the glycerol backbone. PA is then transferred to the inner mitochondrial membrane to continue cardiolipin synthesis. Fourth, magnesium-dependent phosphatidate cytidylyltransferase catalyzes the conversion of PA into CDP-diacylglycerol. Fifth, CDP-diacylglycerol--glycerol-3-phosphate 3-phosphatidyltransferase synthesizes phosphatidylglycerophosphate (PGP). Sixth, phosphatidylglycerophosphatase and protein-tyrosine phosphatase dephosphorylates PGP to form phosphatidylglycerol (PG). Last, cardiolipin synthase catalyzes the synthesis of cardiolipin by transferring a phosphatidyl group from a second CDP-diacylglycerol to PG. It requires a divalent metal cation cofactor.

Reactions among these elements
1. Dihydroxyacetone phosphate + NADH => Glycerol 3-phosphate + NAD; catalyst: Glycerol-3-phosphate dehydrogenase [NAD(+)], cytoplasmic (GPD1)
2. Anteisotridecanoyl-CoA + Glycerol 3-phosphate => Coenzyme A + LysoPA(a-13:0/0:0); catalyst: Glycerol-3-phosphate acyltransferase (GPAM)
3. LysoPA(a-13:0/0:0) + Anteisoheptadecanoyl-CoA => PA(a-13:0/a-17:0) + Coenzyme A; catalyst: 1-Acyl-sn-glycerol-3-phosphate acyltransferase epsilon (AGPAT5)
4. Cytidine triphosphate + PA(a-13:0/a-17:0) => Pyrophosphate + CDP-DG(a-13:0/a-17:0); catalyst: Phosphatidate cytidylyltransferase 2 (CDS2)
5. CDP-DG(a-13:0/a-17:0) + Glycerol 3-phosphate => PGP(a-13:0/a-17:0) + Cytidine monophosphate; catalyst: CDP-diacylglycerol--glycerol-3-phosphate 3-phosphatidyltransferase, mitochondrial (PGS1)

Proteins
Glycerol-3-phosphate dehydrogenase [NAD(+)], cytoplasmic (GPD1, P21695); 1-Acyl-sn-glycerol-3-phosphate acyltransferase epsilon (AGPAT5, Q9NUQ2); Phosphatidate cytidylyltransferase 2 (CDS2, O95674); CDP-diacylglycerol--glycerol-3-phosphate 3-phosphatidyltransferase, mitochondrial (PGS1, Q32NB8); Phosphatidylglycerophosphatase and protein-tyrosine phosphatase 1 (PTPMT1, Q8WUK0); Cardiolipin synthase (CRLS1, Q9UJA2); Glycerol-3-phosphate acyltransferase

Genes in the diagram
GPAM

Metabolites
Anteisoheptadecanoyl-CoA; Anteisotridecanoyl-CoA; CDP-DG(18:2(9Z,11Z)/a-17:0); CDP-DG(a-13:0/a-17:0); Coenzyme A; Cytidine monophosphate; Cytidine triphosphate; Dihydroxyacetone phosphate; Glycerol 3-phosphate; Hydrogen Ion; LysoPA(a-13:0/0:0); NAD; NADH; PA(a-13:0/a-17:0); PG(16:0/16:0); PGP(a-13:0/a-17:0); Phosphate; Pyrophosphate; Water

References
PMID 16678169, PMID 21173190, PMID 22409430, PMID 16460752